Model Exported from COBRA Toolbox (emilpaulitz/PCM): chlorophyll degradation
Organism: Arabidopsis thaliana
5 reactions and 3 genes.

1. R11228, EC 1.14.15.17
   H2O, water + Epoxypheophorbide a ⇌ Red chlorophyll catabolite  (chloroplast)
   Genes: none (spontaneous)

2. primary fluorescent chlorophyll catabolite:ferredoxin oxidoreductase (R09032), EC 1.3.7.12
   2 Oxidized ferredoxin + Primary fluorescent chlorophyll catabolite ⇌ 2 H+, proton + 2 Reduced ferredoxin + Red chlorophyll catabolite  (chloroplast)
   Genes: ACD2

3. pheophorbide-a,ferredoxin:oxygen oxidoreductase (biladiene-forming) (R08921), EC 1.14.15.17
   O2, oxygen + 2 H+, proton + 2 Reduced ferredoxin + Pheophorbide a → 2 Oxidized ferredoxin + Red chlorophyll catabolite  (chloroplast)
   Genes: ACD1
   Note: Imported from aragem model, gpr from Uniprot

4. chlorophyllide magnesium-lyase (pheophorbide-forming) (R09033), EC 4.99.1.10
   4 H+, proton + Chlorophyllide a ⇌ Magnesium_cation + Pheophorbide a  (chloroplast)
   Genes: AT4G11910

5. Transport of primary fluorescent chlorophyll catabolite to rest of the cell (Tr_chlCat)
   Primary fluorescent chlorophyll catabolite [chloroplast] → Primary fluorescent chlorophyll catabolite [cytosol]

Genes: ACD1, AT4G11910, ACD2